# Flagellar assembly - Treponema pallidum subsp. pertenue SamoaD
KEGG pathway tpm02040
Organism: Treponema pallidum subsp. pertenue SamoaD (Prokaryotes > Bacteria > Spirochaetota > Treponema)
Projected from a reference pathway through KEGG orthologs, so not all of it need apply to this organism.
Class: Cellular Processes > Cell motility

Genes:
  fliE (TPESAMD_0398): flagellar hook-basal body protein FliE [K02408]
  fliF (TPESAMD_0399): IIISP family Type III (virulence-related) secretory pathway protein [K02409]
  fliG1 (TPESAMD_0026): flagellar motor switch protein FliG [K02410]
  fliG2 (TPESAMD_0400): flagellar motor switch protein FliG [K02410]
  fliH (TPESAMD_0401): IIISP family Type III (virulence-related) secretory pathway protein [K02411]
  fliI (TPESAMD_0402): IIISP family Type III (virulence-related) secretory pathway protein [K02412; EC 7.4.2.8]
  fliJ (TPESAMD_0403): flagellar protein FliJ [K02413]
  fliK (TPESAMD_0729): flagellar hook-length control protein FliK [K02414]
  fliL1 (TPESAMD_0377): flagellar basal body-associated protein FliL [K02415]
  fliL2 (TPESAMD_0722): flagellar basal body-associated protein FliL [K02415]
  fliM (TPESAMD_0721): flagellar motor switch protein FliM [K02416]
  fliY (TPESAMD_0720): bifunctional chemotaxis protein CheC/flagellar motor switch protein FliY [K02417]
  fliO (TPESAMD_0719): putative flagellar biogenesis protein FliO [K02418]
  fliP (TPESAMD_0718): IIISP family Type III (virulence-related) secretory pathway protein [K02419]
  fliQ (TPESAMD_0717): IIISP family Type III (virulence-related) secretory pathway protein [K02420]
  fliR (TPESAMD_0716): IIISP family Type III (virulence-related) secretory pathway protein [K02421]
  flhA (TPESAMD_0714): IIISP family Type III (virulence-related) secretory pathway protein [K02400]
  flhB (TPESAMD_0715): IIISP family Type III (virulence-related) secretory pathway protein [K02401]
  flgB (TPESAMD_0396): flagellar basal-body rod protein FlgB [K02387]
  flgC (TPESAMD_0397): flagellar basal-body rod protein FlgC [K02388]
  flgD (TPESAMD_0728): flagellar basal body rod modification protein FlgD [K02389]
  flgE (TPESAMD_0727): flagellar hook protein FlgE [K02390]
  flgG2 (TPESAMD_0961): flagellar basal body rod protein FlgG [K02391]
  flgG1 (TPESAMD_0960): flagellar basal body rod protein FlgG [K02392]
  flgJ (TPESAMD_0959): putative flagellar protein FlgJ [K02395]
  flgK (TPESAMD_0660): flagellar hook-associated protein FlgK [K02396]
  flgL (TPESAMD_0659): flagellar hook-associated protein FlgL [K02397]
  flaB1 (TPESAMD_0792): flagellar filament core protein FlaB [K02406]
  flaB2 (TPESAMD_0868): flagellar filament core protein FlaB [K02406]
  flaB3 (TPESAMD_0870): flagellar filament core protein FlaB [K02406]
  fliD (TPESAMD_0872): flagellar hook-associated protein FliD [K02407]
  fliS (TPESAMD_0943): flagellar protein FliS [K02422]
  motA (TPESAMD_0725): Mot family proton (H+) or sodium (Na+) transporter MotA [K02556]
  motB (TPESAMD_0724): Mot family proton (H+) or sodium (Na+) transporter MotB [K02557]
  TPESAMD_0974: hypothetical protein [K02398]
  rpoD (TPESAMD_0493): DNA-directed RNA polymerase sigma subunit RpoD [K03086]
  rpoN (TPESAMD_0111): DNA-directed RNA polymerase sigma subunit RpoN [K03092]
  whiG (TPESAMD_0709): DNA-directed RNA polymerase sigma subunit WhiG [K02405]
